pyruvate fermentation to ethanol III in an organism or community that the file does not name
Subsystem of filtered-Reactions.tbl (DriesClose/Validation-PaRMMoSaHN), a genome-scale metabolic model of an organism or community that the file does not name. It holds 20 reactions and 5 genes.

1. Ethanol:NAD+ oxidoreductase (rxn00543_c0), EC 1.1.1.1
   NAD + Ethanol ⇌ H+ + NADH + Acetaldehyde  (cytosol)
   Genes: NOEMGP_11310 or NOEMGP_12045

2. Glycerol:NAD+ oxidoreductase (rxn00763_c0), EC 1.1.1.1
   NAD + Glycerol ⇌ H+ + NADH + D-Glyceraldehyde  (cytosol)
   Genes: NOEMGP_11310 or NOEMGP_12045

3. Retinol:NAD+ oxidoreductase (rxn01530_c0), EC 1.1.1.1
   NAD + Retinol ⇌ H+ + NADH + Retinal  (cytosol)
   Genes: NOEMGP_11310 or NOEMGP_12045

4. Propane-1,3-diol:NAD+ 1-oxidoreductase (rxn01710_c0), EC 1.1.1.1
   H+ + NADH + Propanal ⇌ NAD + Optal  (cytosol)
   Genes: NOEMGP_07960 or NOEMGP_11310 or NOEMGP_12045 or NOEMGP_14250

5. Phenylethylalcohol:NAD+ oxidoreductase (rxn01902_c0), EC 1.1.1.1
   NAD + 2-phenylethanol ⇌ H+ + NADH + alpha-Tolualdehyde  (cytosol)
   Genes: NOEMGP_11310 or NOEMGP_12045

6. 4-Hydroxyphenylethanol:NAD+ oxidoreductase (rxn02996_c0), EC 1.1.1.1
   NAD + Tyrosol ⇌ H+ + NADH + 4-Hydroxyphenylacetaldehyde  (cytosol)
   Genes: NOEMGP_11310 or NOEMGP_12045

7. rxn03282 (rxn03282_c0), EC 1.1.1.1
   NAD + 5beta-Cholestane-3alpha,7alpha,26-triol ⇌ H+ + NADH + 3alpha,7alpha-Dihydroxy-5beta-cholestan-26-al  (cytosol)
   Genes: NOEMGP_11310 or NOEMGP_12045

8. 3,4-Dihydroxyphenylethyleneglycol:NAD+ oxidoreductase (rxn03333_c0), EC 1.1.1.1
   NAD + 3,4-Dihydroxyphenylethyleneglycol ⇌ H+ + NADH + 3,4-Dihydroxymandelaldehyde  (cytosol)
   Genes: NOEMGP_11310 or NOEMGP_12045

9. 3-Methylbutanol:NAD(P) oxidoreductase (rxn03955_c0), EC 1.1.1.1
   NAD + Isoamyl alcohol ⇌ H+ + NADH + 3-Methylbutanal  (cytosol)
   Genes: NOEMGP_11310 or NOEMGP_12045

10. 1-hydroxymethylnaphthalene:NAD+ oxidoreductase (rxn04726_c0), EC 1.1.1.1
   NAD + 1-Naphthalenemethanol ⇌ H+ + NADH + 1-Naphthaldehyde  (cytosol)
   Genes: NOEMGP_11310 or NOEMGP_12045

11. (2-naphthyl)methanol:NAD+ oxidoreductase (rxn04736_c0), EC 1.1.1.1
   NAD + (2-Naphthyl)methanol ⇌ H+ + NADH + 2-Naphthaldehyde  (cytosol)
   Genes: NOEMGP_11310 or NOEMGP_12045

12. Trichloroethanol:NAD+ oxidoreductase (rxn04908_c0), EC 1.1.1.1
   H+ + NADH + Chloral hydrate → H2O + NAD + Trichloroethanol  (cytosol)
   Genes: NOEMGP_11310 or NOEMGP_12045

13. alcophosphamide:NAD+ oxidoreductase (rxn11809_c0), EC 1.1.1.1
   H+ + NADH + Aldophosphamide ⇌ NAD + Alcophosphamide  (cytosol)
   Genes: NOEMGP_11310 or NOEMGP_12045

14. 2-phenyl-1,3-propanediol monocarbamate:NAD+ oxidoreductase (rxn11834_c0), EC 1.1.1.1
   NAD + 2-Phenyl-1,3-propanediol monocarbamate ⇌ H+ + NADH + 3-Carbamoyl-2-phenylpropionaldehyde  (cytosol)
   Genes: NOEMGP_11310 or NOEMGP_12045

15. 4-hydroxy-5-phenyltetrahydro-1,3-oxazin-2-one:NAD+ oxidoreductase (rxn11838_c0), EC 1.1.1.1
   NAD + 4-Hydroxy-5-phenyltetrahydro-1,3-oxazin-2-one ⇌ H+ + NADH + 5-Phenyl-1,3-oxazinane-2,4-dione  (cytosol)
   Genes: NOEMGP_11310 or NOEMGP_12045

16. trans-3-Chloro-2-propene-1-ol:NAD+ oxidoreductase (rxn14054_c0), EC 1.1.1.1
   NAD + trans-3-Chloro-2-propene-1-ol ⇌ H+ + NADH + 3-Chloroallyl aldehyde  (cytosol)
   Genes: NOEMGP_11310 or NOEMGP_12045

17. cis-3-Chloro-2-propene-1-ol:NAD+ oxidoreductase (rxn14089_c0), EC 1.1.1.1
   NAD + cis-3-Chloro-2-propene-1-ol ⇌ H+ + NADH + cis-3-Chloroallyl aldehyde  (cytosol)
   Genes: NOEMGP_11310 or NOEMGP_12045

18. pyruvate ferredoxin oxidoreductase (rxn05938_c0), EC 1.2.7.1, 1.2.7.2
   CO2 + H+ + Acetyl-CoA + 2 Reducedferredoxin ⇌ Pyruvate + CoA + 2 Oxidizedferredoxin  (cytosol)
   Genes: NOEMGP_03035

19. PDH2 (rxn10951_c0), EC 1.2.7.1, 1.2.7.2
   Pyruvate + 2 H+ + CoA + FMN → CO2 + Acetyl-CoA + FMNH2  (cytosol)
   Genes: NOEMGP_03035

20. 2-oxobutanoate:ferredoxin 2-oxidoreductase (CoA-propionylating) (rxn05940_c0), EC 1.2.7.1, 1.2.7.2
   CoA + 2-Oxobutyrate + 2 Oxidizedferredoxin → CO2 + H+ + Propionyl-CoA + 2 Reducedferredoxin  (cytosol)
   Genes: NOEMGP_03035